Histidine metabolism in [Bacteroides] pectinophilus (metagenomic species pangenome msp_0376)
Subsystem of Gut microbiome atlas model msp_0376, a genome-scale metabolic model of [Bacteroides] pectinophilus (metagenomic species pangenome msp_0376). It holds 11 reactions.
The model file names no subsystems; reactions are grouped by the subsystem or pathway that their identifiers have in BiGG, VMH, KEGG or MetaCyc, so a group may be only a fragment of its pathway.

1. 1-(5-Phospho-D-ribosyl)-ATP:pyrophosphate phosphoribosyl-transferase, EC 2.4.2.17
   ATP + PRPP → PPi + Phosphoribosyl-ATP  (cytosol)

2. Phosphoribosyl-ATP pyrophosphohydrolase, EC 3.6.1.31
   H2O + Phosphoribosyl-ATP → PPi + Phosphoribosyl-AMP  (cytosol)

3. 1-(5-phospho-D-ribosyl)-AMP 1,6-hydrolase, EC 3.5.4.19
   H2O + Phosphoribosyl-AMP ⇌ phosphoribosylformiminoaicar-phosphate  (cytosol)

4. N-(5'-Phospho-D-ribosylformimino)-5-amino-1-, EC 5.3.1.16
   phosphoribosylformiminoaicar-phosphate ⇌ phosphoribulosylformimino-AICAR-phosphate  (cytosol)

5. Imidazole-glycerol-3-phosphate synthase, EC 2.4.2.-, 4.1.3.-, 4.3.2.10
   L-Glutamine + phosphoribulosylformimino-AICAR-phosphate → L-Glutamate + H+ + D-erythro-imidazol-glycerol-phosphate + AICAR  (cytosol)

6. 5-Formiminotetrahydrofolate:L-glutamate N-formiminotransferase, EC 2.1.2.5
   L-Glutamate + 5-Formiminotetrahydrofolate ⇌ Tetrahydrofolate + N-Formimino-L-glutamate  (cytosol)

7. 5-Amino-2-oxopentanoate:2-oxoglutarate aminotransferase, EC 2.6.1.9
   2-Oxoglutarate + L-histidinol-phosphate ⇌ L-Glutamate + imidazole acetol-phosphate  (cytosol)

8. D-erythro-1-(Imidazol-4-yl)glycerol 3-phosphate hydro-lyase, EC 4.2.1.19
   D-erythro-imidazol-glycerol-phosphate → H2O + imidazole acetol-phosphate  (cytosol)

9. L-Histidine:beta-alanine ligase (AMP-forming), EC 6.3.2.11
   ATP + beta-Alanine + L-Histidine → PPi + AMP + Carnosine  (cytosol)

10. L-Histidinol-phosphate phosphohydrolase, EC 3.1.3.15
   H2O + L-histidinol-phosphate → Phosphate + H+ + L-Histidinol  (cytosol)

11. N(pai)-Methyl-L-histidine:beta-alanine ligase (AMP-forming), EC 3.4.13.20, 6.3.2.11
   ATP + beta-Alanine + 1-Methylhistidine → PPi + AMP + Anserine  (cytosol)